Pathway: Folate biosynthesis - Lactococcus sp. KTH0-1S
KEGG pathway lakt00790
Organism: Lactococcus sp. KTH0-1S (Prokaryotes > Bacteria > Bacilli > Lactococcus)
The steps and any description are KEGG's general ones. This genome's genes are matched to them by orthology.
Only part of this genome's gene assignments is listed here.
Class: Metabolism > Metabolism of cofactors and vitamins

Reactions
- 7,8-Dihydroneopterin => 6-(Hydroxymethyl)-7,8-dihydropterin. 7,8-Dihydroneopterin <=> Glycolaldehyde + 6-(Hydroxymethyl)-7,8-dihydropterin (R03504, EC 4.1.2.25). Catalysed by 7,8-dihydroneopterin aldolase/epimerase/oxygenase: folB (ACRYLU_05595).
- 6-(Hydroxymethyl)-7,8-dihydropterin => Dihydropteroate. 6-(Hydroxymethyl)-7,8-dihydropterin + 4-Aminobenzoate <=> Dihydropteroate + H2O (R03066, EC 2.5.1.15). Catalysed by dihydropteroate synthase: folP (ACRYLU_05605).
- 6-Hydroxymethyl-7,8-dihydropterin diphosphate => Dihydropteroate. 6-Hydroxymethyl-7,8-dihydropterin diphosphate + 4-Aminobenzoate <=> Diphosphate + Dihydropteroate (R03067, EC 2.5.1.15). Catalysed by dihydropteroate synthase: folP.
- 7,8-Dihydroneopterin => 7,8-Dihydroxanthopterin. 7,8-Dihydroneopterin + Oxygen <=> 7,8-Dihydroxanthopterin + Formate + Glycolaldehyde (R11037, EC 1.13.11.81). Catalysed by 7,8-dihydroneopterin aldolase/epimerase/oxygenase: folB.
- 7,8-Dihydroneopterin <=> 7,8-Dihydromonapterin (R11073, EC 5.1.99.8). Catalysed by 7,8-dihydroneopterin aldolase/epimerase/oxygenase: folB.
